One subsystem of Path2Models BMID000000140212, a genome-scale metabolic model of Vibrio splendidus (strain LGP32): 27 reactions and 36 genes.
The model assigns no subsystems; reactions are grouped by the KEGG pathway of their KEGG reaction, so a group may be only a fragment of its pathway. Arrows are two-way because the pipeline did not curate directions.

- (6R)-5,10-methylenetetrahydrofolate + dUMP <-> dTMP + dihydrofolate(2-) in the intracellular. 5,10-Methylenetetrahydrofolate:dUMP C-methyltransferase (EC 2.1.1.45), encoded by VS_0527 or MetaCyc_GH64_508_MONOMER.
- H(+) + NADH(2-) + dihydrofolate(2-) <-> (6S)-5,6,7,8-tetrahydrofolate + NAD(+) in the intracellular. 5,6,7,8-tetrahydrofolate:NAD+ oxidoreductase (EC 1.5.1.3), encoded by VS_0367 or VS_1751 or VS_1884.
- H(+) + NADH(2-) + folate <-> dihydrofolate(2-) + NAD(+) in the intracellular. dihydrofolate:NAD+ oxidoreductase (EC 1.5.1.3), encoded by VS_0367 or VS_1884.
- H(+) + dihydrofolate(2-) + NADPH <-> NADP(+) + (6S)-5,6,7,8-tetrahydrofolate in the intracellular. 5,6,7,8-tetrahydrofolate:NADP+ oxidoreductase (EC 1.5.1.3), encoded by VS_0367 or VS_1751 or VS_1884 or MetaCyc_GH64_3190_MONOMER or MetaCyc_GH64_349_MONOMER or MetaCyc_GH64_1851_MONOMER.
- H(+) + NADPH + folate <-> dihydrofolate(2-) + NADP(+) in the intracellular. dihydrofolate:NADP+ oxidoreductase (EC 1.5.1.3), encoded by VS_0367 or VS_1884.
- H(+) + (6R)-5,10-methylenetetrahydrofolate + NADPH <-> 5-methyltetrahydrofolate(2-) + NADP(+) in the intracellular. 5-methyltetrahydrofolate:NADP+ oxidoreductase (EC 1.5.1.20, 1.7.99.5), encoded by VS_2892.
- L-methionine zwitterion + (6S)-5,6,7,8-tetrahydrofolate <-> homocysteine zwitterion + 5-methyltetrahydrofolate(2-) in the intracellular. 5-Methyltetrahydrofolate:L-homocysteine S-methyltransferase (EC 2.1.1.13, 2.1.1.14), encoded by VS_0315 or VS_1145 or VS_1282 or MetaCyc_GH64_297_MONOMER.
- H(+) + NADH(2-) + (6R)-5,10-methylenetetrahydrofolate <-> 5-methyltetrahydrofolate(2-) + NAD(+) in the intracellular. 5-methyltetrahydrofolate:NAD+ oxidoreductase (EC 1.5.1.20), encoded by VS_2892 or MetaCyc_GH64_2839_MONOMER.
- 2 H(+) + 2 reduced ferredoxin + (6R)-5,10-methylenetetrahydrofolate <-> 2 oxidized ferredoxin + 5-methyltetrahydrofolate(2-) in the intracellular. 5-methyltetrahydrofolate:ferredoxin oxidoreductase (EC 1.5.7.1), encoded by VS_2892 or MetaCyc_GH64_2839_MONOMER.
- H(+) + 5-methyltetrahydrofolate(2-) + dimethyl sulfide <-> trimethylsulfonium + (6S)-5,6,7,8-tetrahydrofolate in the intracellular. Trimethylsulfonium:tetrahydrofolate N-methyltransferase (EC 2.1.1.19), no gene assigned.
- H(+) + N(2)-formyl-N(1)-(5-phospho-D-ribosyl)glycinamide(2-) + (6S)-5,6,7,8-tetrahydrofolate <-> 10-formyltetrahydrofolate(2-) + N(1)-(5-phospho-D-ribosyl)glycinamide(1-) in the intracellular. 10-Formyltetrahydrofolate:5'-phosphoribosylglycinamide formyltransferase (EC 2.1.2.2), encoded by VS_1717 or VS_2319 or VS_2951 or VS_II0809 or MetaCyc_GH64_1686_MONOMER or MetaCyc_GH64_2279_MONOMER.
- 10-formyltetrahydrofolate(2-) + 5-amino-1-(5-phospho-D-ribosyl)imidazole-4-carboxamide(2-) <-> 5-formamido-1-(5-phospho-D-ribosyl)imidazole-4-carboxamide(2-) + (6S)-5,6,7,8-tetrahydrofolate in the intracellular. 10-Formyltetrahydrofolate:5'-phosphoribosyl-5-amino-4-imidazolecarboxamide formyltransferase (EC 2.1.2.3), encoded by VS_2951 or VS_1717 or VS_2319 or VS_II0809 or MetaCyc_GH64_2897_MONOMER.
- (6R)-5,10-methylenetetrahydrofolate + H2O + glycine <-> L-serine + (6S)-5,6,7,8-tetrahydrofolate in the intracellular. 5,10-Methylenetetrahydrofolate:glycine hydroxymethyltransferase (EC 2.1.2.1), encoded by VS_2373 or VS_II0818 or VS_II0816 or MetaCyc_GH64_3525_MONOMER or MetaCyc_GH64_3720_MONOMER or MetaCyc_GH64_3898_MONOMER or MetaCyc_GH64_2332_MONOMER.
- NH4(+) + dihydrolipoylprotein + (6R)-5,10-methylenetetrahydrofolate <-> (6S)-5,6,7,8-tetrahydrofolate + S(8)-aminomethyldihydrolipoylprotein in the intracellular. S-aminomethyldihydrolipoylprotein:(6S)-tetrahydrofolate aminomethyltransferase (ammonia-forming) (EC 2.1.2.10), encoded by VS_II0816 or VS_2373 or VS_II0818.
- H2O + 10-formyltetrahydrofolate(2-) <-> H(+) + formate + (6S)-5,6,7,8-tetrahydrofolate in the intracellular. 10-Formyltetrahydrofolate amidohydrolase (EC 3.5.1.10), encoded by VS_2228 or MetaCyc_GH64_2190_MONOMER.
- ATP + formate + (6S)-5,6,7,8-tetrahydrofolate <-> 10-formyltetrahydrofolate(2-) + ADP + phosphate in the intracellular. Formate:tetrahydrofolate ligase (ADP-forming) (EC 3.5.4.9, 6.3.4.3), encoded by VS_II0809 or VS_1717 or VS_2319 or VS_2951 or MetaCyc_GH64_3889_MONOMER.
- H2O + (6R)-5,10-methenyltetrahydrofolate <-> H(+) + 10-formyltetrahydrofolate(2-) in the intracellular. 5,10-Methenyltetrahydrofolate 5-hydrolase (decyclizing) (EC 3.5.4.9, 6.3.4.3), encoded by VS_0889 or MetaCyc_GH64_860_MONOMER.
- (6S)-5,6,7,8-tetrahydrofolate + N-formylmethionyl-tRNA(fMet) <-> 10-formyltetrahydrofolate(2-) + Met-tRNA(Met) in the intracellular. 10-Formyltetrahydrofolate:L-methionyl-tRNA N-formyltransferase (EC 2.1.2.9), encoded by VS_3127.
- H2O + N(1)-(5-phospho-D-ribosyl)glycinamide(1-) + (6R)-5,10-methenyltetrahydrofolate <-> 2 H(+) + N(2)-formyl-N(1)-(5-phospho-D-ribosyl)glycinamide(2-) + (6S)-5,6,7,8-tetrahydrofolate in the intracellular. R04326 (EC 2.1.2.2), encoded by VS_1717 or VS_2319.
- 2 H(+) + 2 NADH(2-) + folate <-> (6S)-5,6,7,8-tetrahydrofolate + 2 NAD(+) in the intracellular. 5,6,7,8-tetrahydrofolate:NAD+ oxidoreductase (EC 1.5.1.3), encoded by VS_0367 or VS_1884.
- (6R)-5,10-methylenetetrahydrofolate + NAD(+) <-> NADH(2-) + (6R)-5,10-methenyltetrahydrofolate in the intracellular. 5,10-methylenetetrahydrofolate:NAD+ oxidoreductase (EC 1.5.1.15, 1.5.1.5), encoded by VS_0889.
- (6R)-5,10-methylenetetrahydrofolate + NADP(+) <-> (6R)-5,10-methenyltetrahydrofolate + NADPH in the intracellular. 5,10-methylenetetrahydrofolate:NADP+ oxidoreductase (EC 1.5.1.5), encoded by VS_0889 or MetaCyc_GH64_860_MONOMER.
- H(+) + ATP + 5-Formyltetrahydrofolate <-> H(+) + (6R)-5,10-methenyltetrahydrofolate + ADP + phosphate in the intracellular. 5-Formyltetrahydrofolate cyclo-ligase (ADP-forming) (EC 6.3.3.2), encoded by VS_2638.
- H2O + (6R)-5,10-methenyltetrahydrofolate <-> H(+) + 5-Formyltetrahydrofolate in the intracellular. S-Aminomethyldihydrolipoylprotein:(6S)-tetrahydrofolate aminomethyltransferase (ammonia-forming) (EC 2.1.2.10), encoded by VS_II0816.
- 2 H(+) + 2 NADPH + folate <-> 2 NADP(+) + (6S)-5,6,7,8-tetrahydrofolate in the intracellular. 5,6,7,8-tetrahydrofolate:NADP+ oxidoreductase (EC 1.5.1.3), encoded by VS_0367 or VS_1884.
- L-glutamate + 5-formimidoyltetrahydrofolate(2-) <-> N-formimidoyl-L-glutamate(1-) + (6S)-5,6,7,8-tetrahydrofolate in the intracellular. 5-Formiminotetrahydrofolate:L-glutamate N-formiminotransferase (EC 2.1.2.5, 4.3.1.4), encoded by VS_1218.
- D-alanine zwitterion + (6R)-5,10-methylenetetrahydrofolate + H2O <-> 2-methylserine zwitterion + (6S)-5,6,7,8-tetrahydrofolate in the intracellular. 5,10-Methylenetetrahydrofolate:D-alanine 2-hydroxymethyltransferase (EC 2.1.2.7), encoded by VS_2373 or VS_II0816 or VS_II0818.

Subsystem: One carbon pool by folate